stearate biosynthesis IV in an organism or community that the file does not name
Subsystem of bin_169 (David-Lee86/min-com-choc), a genome-scale metabolic model of an organism or community that the file does not name. It holds 6 reactions and 16 genes.

reaction | equation | compartment | EC | gene rule | PMID
RXN-9632: 3-oxo-stearoyl-[acyl-carrier protein] synthase | a palmitoyl-[acp] + a malonyl-[acp] + H+ => a 3-oxooctadecanoyl-[acp] + CO2 + a soluble [acyl-carrier protein] | cytosol | - | (bin_169_contig59_12196_13149_+) or (bin_169_contig72_132800_133933_+) or (bin_169_contig59_15319_16560_+) or (bin_169_contig67_41933_43153_-) | -
RXN-9633: 3-oxo-stearoyl-[acyl-carrier protein] reductase | a 3-oxooctadecanoyl-[acp] + NADPH + H+ => a (3R)-3-hydroxyoctadecanoyl-[acp] + NADP+ | cytosol | - | (bin_169_contig22_185450_186199_+) or (bin_169_contig12_35199_35939_-) or (bin_169_contig61_3854_4129_-) or (bin_169_contig59_14109_14843_+) or (bin_169_contig52_99683_100429_-) or (bin_169_contig72_134735_135148_+) or (bin_169_contig65_44269_45087_-) or (bin_169_contig72_134418_134714_+) or (bin_169_contig61_3417_3770_-) | -
RXN-9634: 3-hydroxystearoyl-[acyl-carrier protein] dehydratase | a (3R)-3-hydroxyoctadecanoyl-[acp] => a (2E)-octadec-2-enoyl-[acp] + H2O | cytosol | - | (bin_169_contig72_76851_77369_-) or (bin_169_contig46_23478_23933_-) | -
RXN-22455: Enoyl-[acyl-carrier-protein] reductase [NADH] | a (2E)-octadec-2-enoyl-[acp] + NADPH + H+ => a stearoyl-[acp] + NADP+ | cytosol | - | - | -
RXN-9548: fatty-acyl-ACP hydrolase | a stearoyl-[acp] + H2O => stearate + a soluble [acyl-carrier protein] + H+ | cytosol | - | - | -
RXN-16380: fatty-acid--CoA ligase (octadecanoate) | stearate + coenzyme A + ATP => stearoyl-CoA + AMP + diphosphate | cytosol | - | bin_169_contig11_51182_52921_+ | -

Genes: bin_169_contig72_76851_77369_-, bin_169_contig46_23478_23933_-, bin_169_contig22_185450_186199_+, bin_169_contig12_35199_35939_-, bin_169_contig61_3854_4129_-, bin_169_contig59_14109_14843_+, bin_169_contig52_99683_100429_-, bin_169_contig72_134735_135148_+, bin_169_contig65_44269_45087_-, bin_169_contig72_134418_134714_+, bin_169_contig61_3417_3770_-, bin_169_contig59_12196_13149_+, bin_169_contig72_132800_133933_+, bin_169_contig59_15319_16560_+, bin_169_contig67_41933_43153_-, bin_169_contig11_51182_52921_+